Group XIIA secretory phospholipase A2 (gene PLA2G12A, UniProt Q9BZM1, HMDBP00067, locus 4q25); also called GXII sPLA2, Phosphatidylcholine 2-acylhydrolase 12A, sPLA2-XII (part 2 of 10)

Organism: Homo sapiens

Associated metabolites:
PC(22:0/22:1(13Z)); PC(22:0/22:2(13Z,16Z)); PC(22:0/22:4(7Z,10Z,13Z,16Z)); PC(22:0/22:5(4Z,7Z,10Z,13Z,16Z)); PC(22:0/22:5(7Z,10Z,13Z,16Z,19Z)); PC(22:0/22:6(4Z,7Z,10Z,13Z,16Z,19Z)); PC(22:0/24:0); PC(22:0/24:1(15Z)); PC(22:0/P-16:0); PC(22:0/P-18:0); PC(22:0/P-18:1(11Z)); PC(22:0/P-18:1(9Z)); PC(22:1(13Z)/14:0); PC(22:1(13Z)/14:1(9Z)); PC(22:1(13Z)/15:0); PC(22:1(13Z)/16:0); PC(22:1(13Z)/16:1(9Z)); PC(22:1(13Z)/18:0); PC(22:1(13Z)/18:1(9Z)); PC(22:1(13Z)/18:2(9Z,12Z)); PC(22:1(13Z)/18:3(6Z,9Z,12Z)); PC(22:1(13Z)/18:3(9Z,12Z,15Z)); PC(22:1(13Z)/18:4(6Z,9Z,12Z,15Z)); PC(22:1(13Z)/20:0); PC(22:1(13Z)/20:1(11Z)); PC(22:1(13Z)/20:2(11Z,14Z)); PC(22:1(13Z)/20:3(5Z,8Z,11Z)); PC(22:1(13Z)/20:3(8Z,11Z,14Z)); PC(22:1(13Z)/20:4(5Z,8Z,11Z,14Z)); PC(22:1(13Z)/20:4(8Z,11Z,14Z,17Z)); PC(22:1(13Z)/20:5(5Z,8Z,11Z,14Z,17Z)); PC(22:1(13Z)/22:0); PC(22:1(13Z)/22:1(13Z)); PC(22:1(13Z)/22:2(13Z,16Z)); PC(22:1(13Z)/22:4(7Z,10Z,13Z,16Z)); PC(22:1(13Z)/22:5(4Z,7Z,10Z,13Z,16Z)); PC(22:1(13Z)/22:5(7Z,10Z,13Z,16Z,19Z)); PC(22:1(13Z)/22:6(4Z,7Z,10Z,13Z,16Z,19Z)); PC(22:1(13Z)/24:0); PC(22:1(13Z)/24:1(15Z)); PC(22:1(13Z)/P-16:0); PC(22:1(13Z)/P-18:0); PC(22:1(13Z)/P-18:1(11Z)); PC(22:1(13Z)/P-18:1(9Z)); PC(22:2(13Z,16Z)/14:0); PC(22:2(13Z,16Z)/14:1(9Z)); PC(22:2(13Z,16Z)/15:0); PC(22:2(13Z,16Z)/16:0); PC(22:2(13Z,16Z)/16:1(9Z)); PC(22:2(13Z,16Z)/18:0); PC(22:2(13Z,16Z)/18:1(11Z)); PC(22:2(13Z,16Z)/18:1(9Z)); PC(22:2(13Z,16Z)/18:2(9Z,12Z)); PC(22:2(13Z,16Z)/18:3(6Z,9Z,12Z)); PC(22:2(13Z,16Z)/18:3(9Z,12Z,15Z)); PC(22:2(13Z,16Z)/18:4(6Z,9Z,12Z,15Z)); PC(22:2(13Z,16Z)/20:0); PC(22:2(13Z,16Z)/20:1(11Z)); PC(22:2(13Z,16Z)/20:2(11Z,14Z)); PC(22:2(13Z,16Z)/20:3(5Z,8Z,11Z)); PC(22:2(13Z,16Z)/20:3(8Z,11Z,14Z)); PC(22:2(13Z,16Z)/20:4(5Z,8Z,11Z,14Z)); PC(22:2(13Z,16Z)/20:4(8Z,11Z,14Z,17Z)); PC(22:2(13Z,16Z)/20:5(5Z,8Z,11Z,14Z,17Z)); PC(22:2(13Z,16Z)/22:0); PC(22:2(13Z,16Z)/22:1(13Z)); PC(22:2(13Z,16Z)/22:2(13Z,16Z)); PC(22:2(13Z,16Z)/22:4(7Z,10Z,13Z,16Z)); PC(22:2(13Z,16Z)/22:5(4Z,7Z,10Z,13Z,16Z)); PC(22:2(13Z,16Z)/22:5(7Z,10Z,13Z,16Z,19Z)); PC(22:2(13Z,16Z)/22:6(4Z,7Z,10Z,13Z,16Z,19Z)); PC(22:2(13Z,16Z)/24:0); PC(22:2(13Z,16Z)/24:1(15Z)); PC(22:2(13Z,16Z)/P-16:0); PC(22:2(13Z,16Z)/P-18:0); PC(22:2(13Z,16Z)/P-18:1(11Z)); PC(22:2(13Z,16Z)/P-18:1(9Z)); PC(22:4(7Z,10Z,13Z,16Z)/14:0); PC(22:4(7Z,10Z,13Z,16Z)/14:1(9Z)); PC(22:4(7Z,10Z,13Z,16Z)/15:0); PC(22:4(7Z,10Z,13Z,16Z)/16:0); PC(22:4(7Z,10Z,13Z,16Z)/16:1(9Z)); PC(22:4(7Z,10Z,13Z,16Z)/18:0); PC(22:4(7Z,10Z,13Z,16Z)/18:1(11Z)); PC(22:4(7Z,10Z,13Z,16Z)/18:1(9Z)); PC(22:4(7Z,10Z,13Z,16Z)/18:2(9Z,12Z)); PC(22:4(7Z,10Z,13Z,16Z)/18:3(6Z,9Z,12Z)); PC(22:4(7Z,10Z,13Z,16Z)/18:3(9Z,12Z,15Z)); PC(22:4(7Z,10Z,13Z,16Z)/18:4(6Z,9Z,12Z,15Z)); PC(22:4(7Z,10Z,13Z,16Z)/20:0); PC(22:4(7Z,10Z,13Z,16Z)/20:1(11Z)); PC(22:4(7Z,10Z,13Z,16Z)/20:2(11Z,14Z)); PC(22:4(7Z,10Z,13Z,16Z)/20:3(5Z,8Z,11Z)); PC(22:4(7Z,10Z,13Z,16Z)/20:3(8Z,11Z,14Z)); PC(22:4(7Z,10Z,13Z,16Z)/20:4(5Z,8Z,11Z,14Z)); PC(22:4(7Z,10Z,13Z,16Z)/20:4(8Z,11Z,14Z,17Z)); PC(22:4(7Z,10Z,13Z,16Z)/20:5(5Z,8Z,11Z,14Z,17Z)); PC(22:4(7Z,10Z,13Z,16Z)/22:0); PC(22:4(7Z,10Z,13Z,16Z)/22:1(13Z)); PC(22:4(7Z,10Z,13Z,16Z)/22:2(13Z,16Z)); PC(22:4(7Z,10Z,13Z,16Z)/22:4(7Z,10Z,13Z,16Z)); PC(22:4(7Z,10Z,13Z,16Z)/22:5(4Z,7Z,10Z,13Z,16Z)); PC(22:4(7Z,10Z,13Z,16Z)/22:5(7Z,10Z,13Z,16Z,19Z)); PC(22:4(7Z,10Z,13Z,16Z)/22:6(4Z,7Z,10Z,13Z,16Z,19Z)); PC(22:4(7Z,10Z,13Z,16Z)/24:0); PC(22:4(7Z,10Z,13Z,16Z)/24:1(15Z)); PC(22:4(7Z,10Z,13Z,16Z)/P-16:0); PC(22:4(7Z,10Z,13Z,16Z)/P-18:0); PC(22:4(7Z,10Z,13Z,16Z)/P-18:1(11Z)); PC(22:4(7Z,10Z,13Z,16Z)/P-18:1(9Z)); PC(22:5(4Z,7Z,10Z,13Z,16Z)/14:0); PC(22:5(4Z,7Z,10Z,13Z,16Z)/14:1(9Z)); PC(22:5(4Z,7Z,10Z,13Z,16Z)/15:0); PC(22:5(4Z,7Z,10Z,13Z,16Z)/16:0); PC(22:5(4Z,7Z,10Z,13Z,16Z)/16:1(9Z)); PC(22:5(4Z,7Z,10Z,13Z,16Z)/18:0); PC(22:5(4Z,7Z,10Z,13Z,16Z)/18:1(11Z)); PC(22:5(4Z,7Z,10Z,13Z,16Z)/18:1(9Z)); PC(22:5(4Z,7Z,10Z,13Z,16Z)/18:2(9Z,12Z)); PC(22:5(4Z,7Z,10Z,13Z,16Z)/18:3(6Z,9Z,12Z)); PC(22:5(4Z,7Z,10Z,13Z,16Z)/18:3(9Z,12Z,15Z)); PC(22:5(4Z,7Z,10Z,13Z,16Z)/18:4(6Z,9Z,12Z,15Z)); PC(22:5(4Z,7Z,10Z,13Z,16Z)/20:0); PC(22:5(4Z,7Z,10Z,13Z,16Z)/20:1(11Z)); PC(22:5(4Z,7Z,10Z,13Z,16Z)/20:2(11Z,14Z)); PC(22:5(4Z,7Z,10Z,13Z,16Z)/20:3(5Z,8Z,11Z)); PC(22:5(4Z,7Z,10Z,13Z,16Z)/20:3(8Z,11Z,14Z)); PC(22:5(4Z,7Z,10Z,13Z,16Z)/20:4(5Z,8Z,11Z,14Z)); PC(22:5(4Z,7Z,10Z,13Z,16Z)/20:4(8Z,11Z,14Z,17Z)); PC(22:5(4Z,7Z,10Z,13Z,16Z)/20:5(5Z,8Z,11Z,14Z,17Z)); PC(22:5(4Z,7Z,10Z,13Z,16Z)/22:0); PC(22:5(4Z,7Z,10Z,13Z,16Z)/22:1(13Z)); PC(22:5(4Z,7Z,10Z,13Z,16Z)/22:2(13Z,16Z)); PC(22:5(4Z,7Z,10Z,13Z,16Z)/22:4(7Z,10Z,13Z,16Z)); PC(22:5(4Z,7Z,10Z,13Z,16Z)/22:5(4Z,7Z,10Z,13Z,16Z)); PC(22:5(4Z,7Z,10Z,13Z,16Z)/22:5(7Z,10Z,13Z,16Z,19Z)); PC(22:5(4Z,7Z,10Z,13Z,16Z)/22:6(4Z,7Z,10Z,13Z,16Z,19Z)); PC(22:5(4Z,7Z,10Z,13Z,16Z)/24:0); PC(22:5(4Z,7Z,10Z,13Z,16Z)/24:1(15Z)); PC(22:5(4Z,7Z,10Z,13Z,16Z)/P-16:0); PC(22:5(4Z,7Z,10Z,13Z,16Z)/P-18:0); PC(22:5(4Z,7Z,10Z,13Z,16Z)/P-18:1(11Z)); PC(22:5(4Z,7Z,10Z,13Z,16Z)/P-18:1(9Z)); PC(22:5(7Z,10Z,13Z,16Z,19Z)/14:0); PC(22:5(7Z,10Z,13Z,16Z,19Z)/14:1(9Z)); PC(22:5(7Z,10Z,13Z,16Z,19Z)/15:0); PC(22:5(7Z,10Z,13Z,16Z,19Z)/16:0); PC(22:5(7Z,10Z,13Z,16Z,19Z)/16:1(9Z)); PC(22:5(7Z,10Z,13Z,16Z,19Z)/18:0); PC(22:5(7Z,10Z,13Z,16Z,19Z)/18:1(11Z)); PC(22:5(7Z,10Z,13Z,16Z,19Z)/18:1(9Z)); PC(22:5(7Z,10Z,13Z,16Z,19Z)/18:2(9Z,12Z)); PC(22:5(7Z,10Z,13Z,16Z,19Z)/18:3(6Z,9Z,12Z)); PC(22:5(7Z,10Z,13Z,16Z,19Z)/18:3(9Z,12Z,15Z)); PC(22:5(7Z,10Z,13Z,16Z,19Z)/18:4(6Z,9Z,12Z,15Z)); PC(22:5(7Z,10Z,13Z,16Z,19Z)/20:0); PC(22:5(7Z,10Z,13Z,16Z,19Z)/20:1(11Z)); PC(22:5(7Z,10Z,13Z,16Z,19Z)/20:2(11Z,14Z)); PC(22:5(7Z,10Z,13Z,16Z,19Z)/20:3(5Z,8Z,11Z)); PC(22:5(7Z,10Z,13Z,16Z,19Z)/20:3(8Z,11Z,14Z)); PC(22:5(7Z,10Z,13Z,16Z,19Z)/20:4(5Z,8Z,11Z,14Z)); PC(22:5(7Z,10Z,13Z,16Z,19Z)/20:4(8Z,11Z,14Z,17Z)); PC(22:5(7Z,10Z,13Z,16Z,19Z)/20:5(5Z,8Z,11Z,14Z,17Z)); PC(22:5(7Z,10Z,13Z,16Z,19Z)/22:0); PC(22:5(7Z,10Z,13Z,16Z,19Z)/22:1(13Z)); PC(22:5(7Z,10Z,13Z,16Z,19Z)/22:2(13Z,16Z)); PC(22:5(7Z,10Z,13Z,16Z,19Z)/22:4(7Z,10Z,13Z,16Z)); PC(22:5(7Z,10Z,13Z,16Z,19Z)/22:5(4Z,7Z,10Z,13Z,16Z)); PC(22:5(7Z,10Z,13Z,16Z,19Z)/22:5(7Z,10Z,13Z,16Z,19Z)); PC(22:5(7Z,10Z,13Z,16Z,19Z)/22:6(4Z,7Z,10Z,13Z,16Z,19Z)); PC(22:5(7Z,10Z,13Z,16Z,19Z)/24:0); PC(22:5(7Z,10Z,13Z,16Z,19Z)/24:1(15Z)); PC(22:5(7Z,10Z,13Z,16Z,19Z)/P-16:0); PC(22:5(7Z,10Z,13Z,16Z,19Z)/P-18:0); PC(22:5(7Z,10Z,13Z,16Z,19Z)/P-18:1(11Z)); PC(22:5(7Z,10Z,13Z,16Z,19Z)/P-18:1(9Z)); PC(22:6(4Z,7Z,10Z,13Z,16Z,19Z)/14:0); PC(22:6(4Z,7Z,10Z,13Z,16Z,19Z)/14:1(9Z)); PC(22:6(4Z,7Z,10Z,13Z,16Z,19Z)/15:0); PC(22:6(4Z,7Z,10Z,13Z,16Z,19Z)/16:0); PC(22:6(4Z,7Z,10Z,13Z,16Z,19Z)/16:1(9Z)); PC(22:6(4Z,7Z,10Z,13Z,16Z,19Z)/18:0); PC(22:6(4Z,7Z,10Z,13Z,16Z,19Z)/18:1(11Z)); PC(22:6(4Z,7Z,10Z,13Z,16Z,19Z)/18:1(9Z)); PC(22:6(4Z,7Z,10Z,13Z,16Z,19Z)/18:2(9Z,12Z)); PC(22:6(4Z,7Z,10Z,13Z,16Z,19Z)/18:3(6Z,9Z,12Z)); PC(22:6(4Z,7Z,10Z,13Z,16Z,19Z)/18:3(9Z,12Z,15Z)); PC(22:6(4Z,7Z,10Z,13Z,16Z,19Z)/18:4(6Z,9Z,12Z,15Z)); PC(22:6(4Z,7Z,10Z,13Z,16Z,19Z)/20:0); PC(22:6(4Z,7Z,10Z,13Z,16Z,19Z)/20:1(11Z)); PC(22:6(4Z,7Z,10Z,13Z,16Z,19Z)/20:2(11Z,14Z)); PC(22:6(4Z,7Z,10Z,13Z,16Z,19Z)/20:3(5Z,8Z,11Z)); PC(22:6(4Z,7Z,10Z,13Z,16Z,19Z)/20:3(8Z,11Z,14Z)); PC(22:6(4Z,7Z,10Z,13Z,16Z,19Z)/20:4(5Z,8Z,11Z,14Z)); PC(22:6(4Z,7Z,10Z,13Z,16Z,19Z)/20:4(8Z,11Z,14Z,17Z)); PC(22:6(4Z,7Z,10Z,13Z,16Z,19Z)/20:5(5Z,8Z,11Z,14Z,17Z)); PC(22:6(4Z,7Z,10Z,13Z,16Z,19Z)/22:0); PC(22:6(4Z,7Z,10Z,13Z,16Z,19Z)/22:1(13Z)); PC(22:6(4Z,7Z,10Z,13Z,16Z,19Z)/22:2(13Z,16Z)); PC(22:6(4Z,7Z,10Z,13Z,16Z,19Z)/22:4(7Z,10Z,13Z,16Z)); PC(22:6(4Z,7Z,10Z,13Z,16Z,19Z)/22:5(4Z,7Z,10Z,13Z,16Z)); PC(22:6(4Z,7Z,10Z,13Z,16Z,19Z)/22:5(7Z,10Z,13Z,16Z,19Z)); PC(22:6(4Z,7Z,10Z,13Z,16Z,19Z)/22:6(4Z,7Z,10Z,13Z,16Z,19Z)); PC(22:6(4Z,7Z,10Z,13Z,16Z,19Z)/24:0); PC(22:6(4Z,7Z,10Z,13Z,16Z,19Z)/24:1(15Z)); PC(22:6(4Z,7Z,10Z,13Z,16Z,19Z)/P-16:0); PC(22:6(4Z,7Z,10Z,13Z,16Z,19Z)/P-18:0); PC(22:6(4Z,7Z,10Z,13Z,16Z,19Z)/P-18:1(11Z)); PC(22:6(4Z,7Z,10Z,13Z,16Z,19Z)/P-18:1(9Z)); PC(24:0/14:0); PC(24:0/14:1(9Z)); PC(24:0/15:0); PC(24:0/16:0); PC(24:0/16:1(9Z)); PC(24:0/18:0); PC(24:0/18:1(11Z)); PC(24:0/18:1(9Z)); PC(24:0/18:2(9Z,12Z)); PC(24:0/18:3(6Z,9Z,12Z)); PC(24:0/18:3(9Z,12Z,15Z)); PC(24:0/18:4(6Z,9Z,12Z,15Z)); PC(24:0/20:0); PC(24:0/20:1(11Z)); PC(24:0/20:2(11Z,14Z)); PC(24:0/20:3(5Z,8Z,11Z)); PC(24:0/20:3(8Z,11Z,14Z)); PC(24:0/20:4(5Z,8Z,11Z,14Z)); PC(24:0/20:4(8Z,11Z,14Z,17Z)); PC(24:0/20:5(5Z,8Z,11Z,14Z,17Z)); PC(24:0/22:0); PC(24:0/22:1(13Z)); PC(24:0/22:2(13Z,16Z)); PC(24:0/22:4(7Z,10Z,13Z,16Z)); PC(24:0/22:5(4Z,7Z,10Z,13Z,16Z)); PC(24:0/22:5(7Z,10Z,13Z,16Z,19Z)); PC(24:0/22:6(4Z,7Z,10Z,13Z,16Z,19Z)); PC(24:0/24:0); PC(24:0/24:1(15Z)); PC(24:0/P-16:0); PC(24:0/P-18:0); PC(24:0/P-18:1(11Z)); PC(24:0/P-18:1(9Z)); PC(24:1(15Z)/14:0); PC(24:1(15Z)/14:1(9Z)); PC(24:1(15Z)/15:0); PC(24:1(15Z)/16:0); PC(24:1(15Z)/16:1(9Z)); PC(24:1(15Z)/18:0); PC(24:1(15Z)/18:1(11Z)); PC(24:1(15Z)/18:1(9Z)); PC(24:1(15Z)/18:2(9Z,12Z)); PC(24:1(15Z)/18:3(6Z,9Z,12Z)); PC(24:1(15Z)/18:3(9Z,12Z,15Z)); PC(24:1(15Z)/18:4(6Z,9Z,12Z,15Z)); PC(24:1(15Z)/20:0); PC(24:1(15Z)/20:1(11Z)); PC(24:1(15Z)/20:2(11Z,14Z)); PC(24:1(15Z)/20:3(5Z,8Z,11Z)); PC(24:1(15Z)/20:3(8Z,11Z,14Z)); PC(24:1(15Z)/20:4(5Z,8Z,11Z,14Z)); PC(24:1(15Z)/20:4(8Z,11Z,14Z,17Z)); PC(24:1(15Z)/20:5(5Z,8Z,11Z,14Z,17Z)); PC(24:1(15Z)/22:0); PC(24:1(15Z)/22:1(13Z)); PC(24:1(15Z)/22:2(13Z,16Z)); PC(24:1(15Z)/22:4(7Z,10Z,13Z,16Z)); PC(24:1(15Z)/22:5(4Z,7Z,10Z,13Z,16Z)); PC(24:1(15Z)/22:5(7Z,10Z,13Z,16Z,19Z)); PC(24:1(15Z)/22:6(4Z,7Z,10Z,13Z,16Z,19Z)); PC(24:1(15Z)/24:0); PC(24:1(15Z)/24:1(15Z)); PC(24:1(15Z)/P-16:0); PC(24:1(15Z)/P-18:0); PC(24:1(15Z)/P-18:1(11Z)); PC(24:1(15Z)/P-18:1(9Z)); Calcium; PC(20:3(8Z,11Z,14Z)/20:1(11Z)); PC(22:1(13Z)/18:1(11Z)); PC(P-16:0/14:0); PC(P-16:0/14:1(9Z)); PC(P-16:0/15:0); PC(P-16:0/16:0); PC(P-16:0/16:1(9Z)); PC(P-16:0/18:0); PC(P-16:0/18:1(11Z)); PC(P-16:0/18:1(9Z)); PC(P-16:0/18:2(9Z,12Z)); PC(P-16:0/18:3(6Z,9Z,12Z)); PC(P-16:0/18:3(9Z,12Z,15Z)); PC(P-16:0/18:4(6Z,9Z,12Z,15Z)); PC(P-16:0/20:0); PC(P-16:0/20:1(11Z)); PC(P-16:0/20:2(11Z,14Z)); PC(P-16:0/20:3(5Z,8Z,11Z)); PC(P-16:0/20:3(8Z,11Z,14Z)); PC(P-16:0/20:4(5Z,8Z,11Z,14Z)); PC(P-16:0/20:4(8Z,11Z,14Z,17Z)); PC(P-16:0/20:5(5Z,8Z,11Z,14Z,17Z)); PC(P-16:0/22:0); PC(P-16:0/22:1(13Z)); PC(P-16:0/22:2(13Z,16Z)); PC(P-16:0/22:4(7Z,10Z,13Z,16Z)); PC(P-16:0/22:5(4Z,7Z,10Z,13Z,16Z)); PC(P-16:0/22:5(7Z,10Z,13Z,16Z,19Z)); PC(P-16:0/22:6(4Z,7Z,10Z,13Z,16Z,19Z)); PC(P-16:0/24:0); PC(P-16:0/24:1(15Z)); PC(P-16:0/P-16:0); PC(P-16:0/P-18:1(11Z)); PC(P-16:0/P-18:1(9Z)); PC(P-18:0/14:0); PC(P-18:0/14:1(9Z)); PC(P-18:0/15:0); PC(P-18:0/16:0); PC(P-18:0/16:1(9Z)); PC(P-18:0/18:0); PC(P-18:0/18:1(11Z)); PC(P-18:0/18:1(9Z)); PC(P-18:0/18:2(9Z,12Z)); PC(P-18:0/18:3(6Z,9Z,12Z)); PC(P-18:0/18:3(9Z,12Z,15Z)); PC(P-18:0/18:4(6Z,9Z,12Z,15Z)); PC(P-18:0/20:0); PC(P-18:0/20:1(11Z)); PC(P-18:0/20:2(11Z,14Z)); PC(P-18:0/20:3(5Z,8Z,11Z)); PC(P-18:0/20:3(8Z,11Z,14Z)); PC(P-18:0/20:4(5Z,8Z,11Z,14Z)); PC(P-18:0/20:4(8Z,11Z,14Z,17Z)); PC(P-18:0/20:5(5Z,8Z,11Z,14Z,17Z)); PC(P-18:0/22:0); PC(P-18:0/22:1(13Z)); PC(P-18:0/22:2(13Z,16Z)); PC(P-18:0/22:4(7Z,10Z,13Z,16Z)); PC(P-18:0/22:5(4Z,7Z,10Z,13Z,16Z)); PC(P-18:0/22:5(7Z,10Z,13Z,16Z,19Z)); PC(P-18:0/22:6(4Z,7Z,10Z,13Z,16Z,19Z)); PC(P-18:0/24:0); PC(P-18:0/24:1(15Z)); PC(P-18:0/P-18:1(11Z)); PC(P-18:0/P-18:1(9Z)); PC(P-18:1(11Z)/14:0); PC(P-18:1(11Z)/14:1(9Z)); PC(P-18:1(11Z)/15:0); PC(P-18:1(11Z)/16:0); PC(P-18:1(11Z)/16:1(9Z)); PC(P-18:1(11Z)/18:0); PC(P-18:1(11Z)/18:1(11Z)); PC(P-18:1(11Z)/18:1(9Z)); PC(P-18:1(11Z)/18:2(9Z,12Z)); PC(P-18:1(11Z)/18:3(6Z,9Z,12Z)); PC(P-18:1(11Z)/18:3(9Z,12Z,15Z)); PC(P-18:1(11Z)/18:4(6Z,9Z,12Z,15Z)); PC(P-18:1(11Z)/20:0); PC(P-18:1(11Z)/20:1(11Z)); PC(P-18:1(11Z)/20:2(11Z,14Z)); PC(P-18:1(11Z)/20:3(5Z,8Z,11Z)); PC(P-18:1(11Z)/20:3(8Z,11Z,14Z)); PC(P-18:1(11Z)/20:4(5Z,8Z,11Z,14Z)); PC(P-18:1(11Z)/20:4(8Z,11Z,14Z,17Z)); PC(P-18:1(11Z)/20:5(5Z,8Z,11Z,14Z,17Z)); PC(P-18:1(11Z)/22:0); PC(P-18:1(11Z)/22:1(13Z)); PC(P-18:1(11Z)/22:2(13Z,16Z)); PC(P-18:1(11Z)/22:4(7Z,10Z,13Z,16Z)); PC(P-18:1(11Z)/22:5(4Z,7Z,10Z,13Z,16Z)); PC(P-18:1(11Z)/22:5(7Z,10Z,13Z,16Z,19Z)); PC(P-18:1(11Z)/22:6(4Z,7Z,10Z,13Z,16Z,19Z)); PC(P-18:1(11Z)/24:0); PC(P-18:1(11Z)/24:1(15Z)); PC(P-18:1(11Z)/P-16:0); PC(P-18:1(11Z)/P-18:0); PC(P-18:1(11Z)/P-18:1(11Z)); PC(P-18:1(11Z)/P-18:1(9Z)); PC(P-18:1(9Z)/14:0); PC(P-18:1(9Z)/14:1(9Z)); PC(P-18:1(9Z)/15:0); PC(P-18:1(9Z)/16:0); PC(P-18:1(9Z)/16:1(9Z)); PC(P-18:1(9Z)/18:0); PC(P-18:1(9Z)/18:1(11Z)); PC(P-18:1(9Z)/18:1(9Z)); PC(P-18:1(9Z)/18:2(9Z,12Z)); PC(P-18:1(9Z)/18:3(6Z,9Z,12Z)); PC(P-18:1(9Z)/18:3(9Z,12Z,15Z)); PC(P-18:1(9Z)/18:4(6Z,9Z,12Z,15Z)); PC(P-18:1(9Z)/20:0); PC(P-18:1(9Z)/20:1(11Z)); PC(P-18:1(9Z)/20:2(11Z,14Z)); PC(P-18:1(9Z)/20:3(5Z,8Z,11Z)); PC(P-18:1(9Z)/20:3(8Z,11Z,14Z)); PC(P-18:1(9Z)/20:4(5Z,8Z,11Z,14Z)); PC(P-18:1(9Z)/20:4(8Z,11Z,14Z,17Z)); PC(P-18:1(9Z)/20:5(5Z,8Z,11Z,14Z,17Z)); PC(P-18:1(9Z)/22:0); PC(P-18:1(9Z)/22:1(13Z)); PC(P-18:1(9Z)/22:2(13Z,16Z)); PC(P-18:1(9Z)/22:4(7Z,10Z,13Z,16Z)); PC(P-18:1(9Z)/22:5(4Z,7Z,10Z,13Z,16Z)); PC(P-18:1(9Z)/22:5(7Z,10Z,13Z,16Z,19Z)); PC(P-18:1(9Z)/22:6(4Z,7Z,10Z,13Z,16Z,19Z)); PC(P-18:1(9Z)/24:0); PC(P-18:1(9Z)/24:1(15Z)); PC(P-18:1(9Z)/P-16:0); PC(P-18:1(9Z)/P-18:0); PC(P-18:1(9Z)/P-18:1(11Z)); PC(P-18:1(9Z)/P-18:1(9Z)); PC(O-16:0/18:2(9Z,12Z)) (PMID 12486725); Tridecanoic acid; Myristic acid; Palmitic acid; Heptadecanoyl CoA; Stearic acid; Arachidonic acid; Arachidic acid; PC(18:1(9Z)e/2:0); Heptadecanoic acid; Pentadecanoic acid; PC(O-14:0/16:0); PC(O-14:0/16:1(9Z)); PC(O-16:0/14:1(9Z)); PC(O-16:0/16:1(9Z)); PC(O-16:0/18:0); PC(O-16:0/20:0); PC(O-16:0/20:4(8Z,11Z,14Z,17Z)); PC(O-16:0/22:0); PC(O-16:0/22:6(4Z,7Z,10Z,13Z,16Z,19Z)); PC(O-16:1(9Z)/14:1(9Z)); PC(O-16:1(9Z)/16:1(9Z)); PC(O-16:1(9Z)/18:0); PC(O-16:1(9Z)/18:2(9Z,12Z)); PC(O-16:1(9Z)/20:0); PC(O-16:1(9Z)/20:4(8Z,11Z,14Z,17Z)); PC(O-16:1(9Z)/22:0); PC(O-18:0/18:0); PC(O-18:0/18:2(9Z,12Z)); PC(O-18:0/20:0); PC(O-18:0/20:4(8Z,11Z,14Z,17Z)); PC(O-18:0/22:0); PC(O-18:0/22:6(4Z,7Z,10Z,13Z,16Z,19Z)); PC(O-18:0/24:0); PC(O-18:1(11Z)/16:0); PC(O-18:1(11Z)/18:2(9Z,12Z)); PC(O-18:1(9Z)/16:0); PC(O-18:1(9Z)/18:0); PC(O-18:1(9Z)/18:1(11Z)); PC(O-18:1(9Z)/18:2(9Z,12Z)); PC(O-18:1(9Z)/20:0); PC(O-18:1(9Z)/20:1(11Z)); PC(O-18:1(9Z)/20:4(8Z,11Z,14Z,17Z)); PC(O-18:1(9Z)/22:0); PC(O-18:1(9Z)/24:0); PC(O-18:2(9Z,12Z)/18:2(9Z,12Z)); PC(O-18:2(9Z,12Z)/20:0); PC(O-18:2(9Z,12Z)/22:0); PC(O-18:2(9Z,12Z)/24:0); PC(O-20:0/18:3(6Z,9Z,12Z)); PC(O-20:0/18:3(9Z,12Z,15Z)); PC(O-20:0/20:0); PC(O-20:0/20:4(8Z,11Z,14Z,17Z)); PC(O-20:0/22:0); PC(O-20:1(11Z)/20:4(8Z,11Z,14Z,17Z)); PC(O-22:0/18:3(6Z,9Z,12Z)); PC(O-22:0/18:3(9Z,12Z,15Z)); PC(O-22:0/20:1(11Z)); PC(O-22:0/20:4(8Z,11Z,14Z,17Z)); PC(O-22:0/22:3(10Z,13Z,16Z)); PC(O-22:0/22:6(4Z,7Z,10Z,13Z,16Z,19Z)); PC(O-22:1(13Z)/20:4(8Z,11Z,14Z,17Z)); PC(O-22:1(13Z)/22:2(13Z,16Z)); PC(O-22:1(13Z)/22:3(10Z,13Z,16Z)); PC(O-22:2(13Z,16Z)/20:2(11Z,14Z)); PC(O-22:2(13Z,16Z)/22:2(13Z,16Z)); PC(O-22:2(13Z,16Z)/22:3(10Z,13Z,16Z)); PC(O-22:3(10Z,13Z,16Z)/22:3(10Z,13Z,16Z)); PC(O-24:0/18:3(6Z,9Z,12Z)); PC(O-24:0/18:3(9Z,12Z,15Z)); PC(O-24:0/20:4(8Z,11Z,14Z,17Z)); Water; Linoleic acid; alpha-Linolenic acid; PC(14:0/18:1(12Z)-2OH(9,10)); PC(14:0/18:1(12Z)-O(9S,10R)); PC(14:0/18:1(9Z)-O(12,13)); PC(14:0/18:2(10E,12Z)+=O(9)); PC(14:0/18:2(9Z,11E)+=O(13)); PC(14:0/18:3(10,12,15)-OH(9)); PC(14:0/18:3(9,11,15)-OH(13)); PC(14:0/20:3(5Z,11Z,14Z)-O(8,9)); PC(14:0/20:3(5Z,8Z,11Z)-O(14R,15S)); PC(14:0/20:3(5Z,8Z,14Z)-O(11S,12R)); PC(14:0/20:3(6,8,11)-OH(5)); PC(14:0/20:3(8Z,11Z,14Z)-2OH(5,6)); PC(14:0/20:3(8Z,11Z,14Z)-O(5,6)); PC(14:0/20:4(5E,8Z,12Z,14Z)-OH(11R)); PC(14:0/20:4(5Z,7E,11Z,14Z)-OH(9)); PC(14:0/20:4(5Z,8Z,10E,14Z)-OH(12S)); PC(14:0/20:4(5Z,8Z,11Z,13E)+=O(15)); PC(14:0/20:4(5Z,8Z,11Z,13E)-OH(15S)); PC(14:0/20:4(5Z,8Z,11Z,14Z)-OH(16R)); PC(14:0/20:4(5Z,8Z,11Z,14Z)-OH(17)); PC(14:0/20:4(5Z,8Z,11Z,14Z)-OH(18R)); PC(14:0/20:4(5Z,8Z,11Z,14Z)-OH(19S)); PC(14:0/20:4(5Z,8Z,11Z,14Z)-OH(20)); PC(14:0/20:4(6E,8Z,11Z,13E)-2OH(5S,15S)); PC(14:0/20:4(6E,8Z,11Z,14Z)+=O(5)); PC(14:0/20:4(6E,8Z,11Z,14Z)-OH(5S)); PC(14:0/20:4(6Z,8E,10E,14Z)-2OH(5S,12R)); PC(14:0/20:4(7E,9E,11Z,13E)-3OH(5S,6R,15S)); PC(14:0/20:4(8Z,11Z,14Z,17Z)-2OH(5S,6R)); PC(14:0/20:5(5Z,8Z,10E,14Z,17Z)-OH(12)); PC(14:0/20:5(5Z,8Z,11Z,14Z,16E)-OH(18)); PC(14:0/20:5(5Z,8Z,11Z,14Z,16E)-OH(18R)); PC(14:0/20:5(6E,8Z,11Z,14Z,17Z)-OH(5)); PC(14:0/20:5(7Z,9Z,11E,13E,17Z)-3OH(5,6,15)); PC(14:0/22:5(4Z,7Z,10Z,13Z,19Z)-O(16,17)); PC(14:0/22:6(4Z,7Z,10Z,12E,16Z,19Z)-OH(14)); PC(14:0/22:6(4Z,7Z,10Z,13E,15E,19Z)-OH(17)); PC(14:0/22:6(4Z,7Z,11E,13Z,15E,19Z)-2OH(10S,17)); PC(14:0/22:6(4Z,8Z,10Z,13Z,16Z,19Z)-OH(7)); PC(14:0/22:6(5Z,7Z,10Z,13Z,16Z,19Z)-OH(4)); PC(14:0/22:6(5Z,8E,10Z,13Z,15E,19Z)-2OH(7S, 17S)); PC(14:0/5-iso PGF2VI); PC(14:0/6 keto-PGF1alpha); PC(14:0/LTE4); PC(14:0/PGD1); PC(14:0/PGD2); PC(14:0/PGE1); PC(14:0/PGE2); PC(14:0/PGF1alpha); PC(14:0/PGF2alpha); PC(14:0/PGJ2); PC(14:0/TXB2); PC(14:1(9Z)/18:1(12Z)-2OH(9,10)); PC(14:1(9Z)/18:1(12Z)-O(9S,10R)); PC(14:1(9Z)/18:1(9Z)-O(12,13)); PC(14:1(9Z)/18:2(10E,12Z)+=O(9)); PC(14:1(9Z)/18:2(9Z,11E)+=O(13)); PC(14:1(9Z)/18:3(10,12,15)-OH(9)); PC(14:1(9Z)/18:3(9,11,15)-OH(13)); PC(14:1(9Z)/20:3(5Z,11Z,14Z)-O(8,9)); PC(14:1(9Z)/20:3(5Z,8Z,11Z)-O(14R,15S)); PC(14:1(9Z)/20:3(5Z,8Z,14Z)-O(11S,12R)); PC(14:1(9Z)/20:3(6,8,11)-OH(5)); PC(14:1(9Z)/20:3(8Z,11Z,14Z)-2OH(5,6)); PC(14:1(9Z)/20:3(8Z,11Z,14Z)-O(5,6)); PC(14:1(9Z)/20:4(5E,8Z,12Z,14Z)-OH(11R)); PC(14:1(9Z)/20:4(5Z,7E,11Z,14Z)-OH(9)); PC(14:1(9Z)/20:4(5Z,8Z,10E,14Z)-OH(12S)); PC(14:1(9Z)/20:4(5Z,8Z,11Z,13E)+=O(15)); PC(14:1(9Z)/20:4(5Z,8Z,11Z,13E)-OH(15S)); PC(14:1(9Z)/20:4(5Z,8Z,11Z,14Z)-OH(16R)); PC(14:1(9Z)/20:4(5Z,8Z,11Z,14Z)-OH(17)); PC(14:1(9Z)/20:4(5Z,8Z,11Z,14Z)-OH(18R)); PC(14:1(9Z)/20:4(5Z,8Z,11Z,14Z)-OH(19S)); PC(14:1(9Z)/20:4(5Z,8Z,11Z,14Z)-OH(20)); PC(14:1(9Z)/20:4(6E,8Z,11Z,13E)-2OH(5S,15S)); PC(14:1(9Z)/20:4(6E,8Z,11Z,14Z)+=O(5)); PC(14:1(9Z)/20:4(6E,8Z,11Z,14Z)-OH(5S)); PC(14:1(9Z)/20:4(6Z,8E,10E,14Z)-2OH(5S,12R)); PC(14:1(9Z)/20:4(7E,9E,11Z,13E)-3OH(5S,6R,15S)); PC(14:1(9Z)/20:4(8Z,11Z,14Z,17Z)-2OH(5S,6R)); PC(14:1(9Z)/20:5(5Z,8Z,10E,14Z,17Z)-OH(12)); PC(14:1(9Z)/20:5(5Z,8Z,11Z,14Z,16E)-OH(18)); PC(14:1(9Z)/20:5(5Z,8Z,11Z,14Z,16E)-OH(18R)); PC(14:1(9Z)/20:5(6E,8Z,11Z,14Z,17Z)-OH(5)); PC(14:1(9Z)/20:5(7Z,9Z,11E,13E,17Z)-3OH(5,6,15)); PC(14:1(9Z)/22:5(4Z,7Z,10Z,13Z,19Z)-O(16,17)); PC(14:1(9Z)/22:6(4Z,7Z,10Z,12E,16Z,19Z)-OH(14)); PC(14:1(9Z)/22:6(4Z,7Z,10Z,13E,15E,19Z)-OH(17)); PC(14:1(9Z)/22:6(4Z,7Z,11E,13Z,15E,19Z)-2OH(10S,17)); PC(14:1(9Z)/22:6(4Z,8Z,10Z,13Z,16Z,19Z)-OH(7)); PC(14:1(9Z)/22:6(5Z,7Z,10Z,13Z,16Z,19Z)-OH(4)); PC(14:1(9Z)/22:6(5Z,8E,10Z,13Z,15E,19Z)-2OH(7S, 17S)); PC(14:1(9Z)/5-iso PGF2VI); PC(14:1(9Z)/6 keto-PGF1alpha); PC(14:1(9Z)/LTE4); PC(14:1(9Z)/PGD1); PC(14:1(9Z)/PGD2); PC(14:1(9Z)/PGE1); PC(14:1(9Z)/PGE2); PC(14:1(9Z)/PGF1alpha); PC(14:1(9Z)/PGF2alpha); PC(14:1(9Z)/PGJ2); PC(14:1(9Z)/TXB2); PC(15:0/18:1(12Z)-2OH(9,10)); PC(15:0/18:1(12Z)-O(9S,10R)); PC(15:0/18:1(9Z)-O(12,13)); PC(15:0/18:2(10E,12Z)+=O(9)); PC(15:0/18:2(9Z,11E)+=O(13)); PC(15:0/18:3(10,12,15)-OH(9)); PC(15:0/18:3(9,11,15)-OH(13)); PC(15:0/20:3(5Z,11Z,14Z)-O(8,9)); PC(15:0/20:3(5Z,8Z,11Z)-O(14R,15S)); PC(15:0/20:3(5Z,8Z,14Z)-O(11S,12R)); PC(15:0/20:3(6,8,11)-OH(5)); PC(15:0/20:3(8Z,11Z,14Z)-2OH(5,6)); PC(15:0/20:3(8Z,11Z,14Z)-O(5,6)); PC(15:0/20:4(5E,8Z,12Z,14Z)-OH(11R)); PC(15:0/20:4(5Z,7E,11Z,14Z)-OH(9)); PC(15:0/20:4(5Z,8Z,10E,14Z)-OH(12S)); PC(15:0/20:4(5Z,8Z,11Z,13E)+=O(15)); PC(15:0/20:4(5Z,8Z,11Z,13E)-OH(15S)); PC(15:0/20:4(5Z,8Z,11Z,14Z)-OH(16R)); PC(15:0/20:4(5Z,8Z,11Z,14Z)-OH(17)); PC(15:0/20:4(5Z,8Z,11Z,14Z)-OH(18R)); PC(15:0/20:4(5Z,8Z,11Z,14Z)-OH(19S)); PC(15:0/20:4(5Z,8Z,11Z,14Z)-OH(20)); PC(15:0/20:4(6E,8Z,11Z,13E)-2OH(5S,15S)); PC(15:0/20:4(6E,8Z,11Z,14Z)+=O(5)); PC(15:0/20:4(6E,8Z,11Z,14Z)-OH(5S)); PC(15:0/20:4(6Z,8E,10E,14Z)-2OH(5S,12R)); PC(15:0/20:4(7E,9E,11Z,13E)-3OH(5S,6R,15S)); PC(15:0/20:4(8Z,11Z,14Z,17Z)-2OH(5S,6R)); PC(15:0/20:5(5Z,8Z,10E,14Z,17Z)-OH(12)); PC(15:0/20:5(5Z,8Z,11Z,14Z,16E)-OH(18)); PC(15:0/20:5(5Z,8Z,11Z,14Z,16E)-OH(18R)); PC(15:0/20:5(6E,8Z,11Z,14Z,17Z)-OH(5)); PC(15:0/20:5(7Z,9Z,11E,13E,17Z)-3OH(5,6,15)); PC(15:0/22:5(4Z,7Z,10Z,13Z,19Z)-O(16,17)); PC(15:0/22:6(4Z,7Z,10Z,12E,16Z,19Z)-OH(14)); PC(15:0/22:6(4Z,7Z,10Z,13E,15E,19Z)-OH(17)); PC(15:0/22:6(4Z,7Z,11E,13Z,15E,19Z)-2OH(10S,17)); PC(15:0/22:6(4Z,8Z,10Z,13Z,16Z,19Z)-OH(7)); PC(15:0/22:6(5Z,7Z,10Z,13Z,16Z,19Z)-OH(4)); PC(15:0/22:6(5Z,8E,10Z,13Z,15E,19Z)-2OH(7S, 17S)); PC(15:0/5-iso PGF2VI); PC(15:0/6 keto-PGF1alpha); PC(15:0/LTE4); PC(15:0/PGD1); PC(15:0/PGD2); PC(15:0/PGE1); PC(15:0/PGE2); PC(15:0/PGF1alpha); PC(15:0/PGF2alpha); PC(15:0/PGJ2); PC(15:0/TXB2); PC(16:0/18:1(12Z)-2OH(9,10)); PC(16:0/18:1(12Z)-O(9S,10R)); PC(16:0/18:1(9Z)-O(12,13)); PC(16:0/18:2(10E,12Z)+=O(9)); PC(16:0/18:2(9Z,11E)+=O(13)); PC(16:0/18:3(10,12,15)-OH(9)); PC(16:0/18:3(9,11,15)-OH(13)); PC(16:0/19:0); PC(16:0/20:3(5Z,11Z,14Z)-O(8,9)); PC(16:0/20:3(5Z,8Z,11Z)-O(14R,15S)); PC(16:0/20:3(5Z,8Z,14Z)-O(11S,12R)); PC(16:0/20:3(6,8,11)-OH(5)); PC(16:0/20:3(8Z,11Z,14Z)-2OH(5,6)); PC(16:0/20:3(8Z,11Z,14Z)-O(5,6)); PC(16:0/20:4(5E,8Z,12Z,14Z)-OH(11R)); PC(16:0/20:4(5Z,7E,11Z,14Z)-OH(9)); PC(16:0/20:4(5Z,8Z,10E,14Z)-OH(12S)); PC(16:0/20:4(5Z,8Z,11Z,13E)+=O(15)); PC(16:0/20:4(5Z,8Z,11Z,13E)-OH(15S)); PC(16:0/20:4(5Z,8Z,11Z,14Z)-OH(16R)); PC(16:0/20:4(5Z,8Z,11Z,14Z)-OH(17)); PC(16:0/20:4(5Z,8Z,11Z,14Z)-OH(18R)); PC(16:0/20:4(5Z,8Z,11Z,14Z)-OH(19S)); PC(16:0/20:4(5Z,8Z,11Z,14Z)-OH(20)); PC(16:0/20:4(6E,8Z,11Z,13E)-2OH(5S,15S)); PC(16:0/20:4(6E,8Z,11Z,14Z)+=O(5)); PC(16:0/20:4(6E,8Z,11Z,14Z)-OH(5S)); PC(16:0/20:4(6Z,8E,10E,14Z)-2OH(5S,12R)); PC(16:0/20:4(7E,9E,11Z,13E)-3OH(5S,6R,15S)); PC(16:0/20:4(8Z,11Z,14Z,17Z)-2OH(5S,6R)); PC(16:0/20:5(5Z,8Z,10E,14Z,17Z)-OH(12)); PC(16:0/20:5(5Z,8Z,11Z,14Z,16E)-OH(18)); PC(16:0/20:5(5Z,8Z,11Z,14Z,16E)-OH(18R)); PC(16:0/20:5(6E,8Z,11Z,14Z,17Z)-OH(5)); PC(16:0/20:5(7Z,9Z,11E,13E,17Z)-3OH(5,6,15)); PC(16:0/22:5(4Z,7Z,10Z,13Z,19Z)-O(16,17)); PC(16:0/22:6(4Z,7Z,10Z,12E,16Z,19Z)-OH(14)); PC(16:0/22:6(4Z,7Z,10Z,13E,15E,19Z)-OH(17)); PC(16:0/22:6(4Z,7Z,11E,13Z,15E,19Z)-2OH(10S,17)); PC(16:0/22:6(4Z,8Z,10Z,13Z,16Z,19Z)-OH(7)); PC(16:0/22:6(5Z,7Z,10Z,13Z,16Z,19Z)-OH(4)); PC(16:0/22:6(5Z,8E,10Z,13Z,15E,19Z)-2OH(7S, 17S)); PC(16:0/5-iso PGF2VI)